One subsystem of AGORA2 Helicobacter pylori N6, a genome-scale metabolic model of Helicobacter pylori N6, version 2.01: 7 reactions and 7 genes.
Reactions are grouped by the subsystem they have in other AGORA2 strains.

reaction | equation | compartment | EC | gene rule | PMID
Ferrochelatase, Cytosol | Fe2+ + Protoporphyrin => 2 H+ + Protoheme | cytoplasm | - | HPN6_RS04020 | -
glutamate-1-semialdehyde aminotransferase | L-Glutamate 1-semialdehyde <=> 5-Amino-4-oxopentanoate | cytoplasm | 5.4.3.8 | HPN6_RS07495 | -
Porphobilinogen Synthase | 2 5-Amino-4-oxopentanoate => 2 H2O + H+ + Porphobilinogen | cytoplasm | 4.2.1.24 | HPN6_RS06390 | -
Hydroxymethylbilane Synthase | H2O + 4 Porphobilinogen => Hydroxymethylbilane + 4 Ammonium | cytoplasm | 2.5.1.61, 4.3.1.8 | HPN6_RS07150 | -
Uroporphyrinogen-Iii Synthase | Hydroxymethylbilane => H2O + Uroporphyrinogen III | cytoplasm | 4.2.1.75 | WP_001207029.1 or HPN6_RS02950 | -
Uroporphyrinogen Decarboxylase (Uroporphyrinogen Iii) | 4 H+ + Uroporphyrinogen III => 4 CO2 + Coproporphyrinogen III | cytoplasm | 4.1.1.37 | HPN6_RS02300 | -
uroporphyrinogen decarboxylase (uroporphyrinogen I) | UroporphyrinogenI + 4 H+ => 4 CO2 + Coproporphyrinogen I | cytoplasm | 4.1.1.37 | HPN6_RS02300 | -

Genes: HPN6_RS04020, HPN6_RS07495, HPN6_RS07150, HPN6_RS06390, WP_001207029.1, HPN6_RS02950, HPN6_RS02300

Subsystem: Heme synthesis